Glyoxylate and dicarboxylate metabolism in an organism or community that the file does not name
Subsystem of SRR9275136.asm1 (Gibbons-Lab/2021_microbiome_course_data), a genome-scale metabolic model of an organism or community that the file does not name. It holds 4 reactions and 3 genes.
The model file names no subsystems; reactions are grouped by the subsystem or pathway that their identifiers have in BiGG, VMH, KEGG or MetaCyc, so a group may be only a fragment of its pathway.

1. 2-dehydro-3-deoxy-phosphogluconate aldolase, EC 4.1.3.16, 4.1.3.42
   4 Hydroxy 2 oxoglutarate <=> Glyoxylate + Pyruvate  (cytosol)

2. Glyoxylate oxidase
   Glyoxylate + H2O + NAD+ => 2 H+ + NADH + Oxalate  (cytosol)
   Genes: k141_36_145

3. Serine-glyoxilate aminotransferase, EC 2.6.1.45
   Glyoxylate + L-Serine <=> Glycine + Hydroxypyruvate  (cytosol)

4. (3R)-3-Hydroxybutanoyl-CoA hydro-lyase, EC 4.2.1.55
   (R)-3-Hydroxybutyryl-CoA <=> Crotonoyl-CoA + H2O  (cytosol)
   Genes: k141_46_232 or k141_46_233

Genes: k141_36_145, k141_46_232, k141_46_233